One subsystem of 1203465.3 (emmamglass/ProbioticsAndWomensHealth), a genome-scale metabolic model of Bacteroides timonensis AP1: 14 reactions and 15 genes.
The model file names no subsystems; reactions are grouped by the subsystem or pathway that their identifiers have in BiGG, VMH, KEGG or MetaCyc, so a group may be only a fragment of its pathway.
Identifiers like srr:SerAS9_3885 are KEGG genes, often of other species, which seem to stand in for this genome's matching genes.

1. PYRIDOXINE-4-DEHYDROGENASE-RXN, EC 1.1.1.65
   NADP + Pyridoxol ⇌ NADPH + H+ + Pyridoxal  (cytosol)
   Genes: srr:SerAS9_3885 or rle:RL3415 or bur:Bcep18194_B2855

2. Rxnbwi-11.D, EC 2.7.1.35
   ATP + Pyridoxal ⇌ ADP + Pyridoxal phosphate + H+  (cytosol)
   Genes: bsa:Bacsa_0724 or bcel:BcellWH2_04950

3. Pyridoxine:oxygen oxidoreductase (deaminating), EC 1.1.3.12, 1.4.3.5
   O2 + Pyridoxol → H2O2 + Pyridoxal  (cytosol)
   Genes: bih:BIP78_1183 or elm:ELI_2115 or bcel:BcellWH2_00518 or clj:CLJU_c32260

4. Pyridoxamine:oxygen oxidoreductase (deaminating), EC 1.4.3.5
   PM + H2O + O2 → NH3 + H2O2 + Pyridoxal  (cytosol)
   Genes: bih:BIP78_1183 or elm:ELI_2115 or bcel:BcellWH2_00518 or clj:CLJU_c32260

5. O-Phospho-4-hydroxy-L-threonine:2-oxoglutarate aminotransferase, EC 2.6.1.52
   4-(Phosphonooxy)-threonine + 2-Oxoglutarate ⇌ 2-Oxo-3-hydroxy-4-phosphobutanoate + L-Glutamate  (cytosol)
   Genes: bcel:BcellWH2_00611

6. 4-phospho-D-erythronate:NAD+ 2-oxidoreductase, EC 1.1.1.290
   4-Phosphoerythronate + NAD ⇌ 2-Oxo-3-hydroxy-4-phosphobutanoate + NADH + H+  (cytosol)
   Genes: bcel:BcellWH2_02474

7. O-Phospho-4-hydroxy-L-threonine phospho-lyase (adding water), EC 4.2.3.1
   H2O + 4-(Phosphonooxy)-threonine → 4-Hydroxy-L-threonine + Phosphate  (cytosol)
   Genes: bcel:BcellWH2_03610

8. 2.7.1.35 (Plastidal), EC 2.7.1.-
   ATP + Pyridoxol ⇌ ADP + H+ + Pyridoxine phosphate  (cytosol)
   Genes: bsa:Bacsa_0724 or bcel:BcellWH2_04950

9. 1.4.3.5 (Plastidal)
   Pyridoxine phosphate + O2 → Pyridoxal phosphate + H2O2  (cytosol)
   Genes: bih:BIP78_1183 or elm:ELI_2115 or bcel:BcellWH2_00518 or clj:CLJU_c32260

10. 2.7.1.35 (Plastidal)
   ATP + PM ⇌ ADP + H+ + Pyridoxamine phosphate  (cytosol)
   Genes: bsa:Bacsa_0724 or bcel:BcellWH2_04950

11. 1.4.3.5 (Plastidal)
   Pyridoxamine phosphate + H2O + O2 → NH3 + Pyridoxal phosphate + H2O2  (cytosol)
   Genes: bih:BIP78_1183 or elm:ELI_2115 or bcel:BcellWH2_00518 or clj:CLJU_c32260

12. NAD-dependent threonine 4-phosphate dehydrogenase, EC 1.1.1.262
   NAD + 4-(Phosphonooxy)-threonine ⇌ 2-Amino-3-oxo-4-phosphonooxybutyrate + NADH + H+  (cytosol)
   Genes: bis:DXK01_011550

13. rxn05116
   H+ + 2-Amino-3-oxo-4-phosphonooxybutyrate → CO2 + 3-Amino-2-oxopropyl phosphate  (cytosol)
   Genes: bis:DXK01_011550

14. pyridoxine 5'-phosphate synthase, EC 2.6.99.2
   3-Amino-2-oxopropyl phosphate + 1-deoxy-D-xylulose5-phosphate → 2 H2O + Phosphate + H+ + Pyridoxine phosphate  (cytosol)
   Genes: bcel:BcellWH2_01770 or tmai:FVE67_08010

Genes: srr:SerAS9_3885, rle:RL3415, bur:Bcep18194_B2855, bih:BIP78_1183, elm:ELI_2115, bcel:BcellWH2_00518, clj:CLJU_c32260, bcel:BcellWH2_00611, bcel:BcellWH2_03610, bsa:Bacsa_0724, bcel:BcellWH2_04950, bcel:BcellWH2_01770, tmai:FVE67_08010, bcel:BcellWH2_02474, bis:DXK01_011550

Subsystem: Vitamin B6 metabolism